Transport, extracellular in Mus musculus (part 9 of 37)
Subsystem of Mus musculus (SchroederLabWSU/ecMMU1868-TPS), a genome-scale metabolic model of Mus musculus. It holds 6163 reactions and 291 genes.

- Adenosine Triphosphate [cytoplasm] + Water [cytoplasm] + Potassium [extracellular] + Sodium [cytoplasm] + 0.0705714 prot_B0LAB6 [cytoplasm] + 0.651782 prot_Q8CGD9 [cytoplasm] -> Adenosine Diphosphate [cytoplasm] + Proton [cytoplasm] + Potassium [cytoplasm] + Sodium [extracellular] + Orthophosphate [cytoplasm]. Na+/K+ Exchanging ATPase (EC 3.6.3.9), encoded by Atp1b1 and Atp1a3.
- L-Glutamate [extracellular] + Proton [extracellular] + Potassium [cytoplasm] + 3 Sodium [extracellular] + 6.72599 prot_A0A1W2P762 [cytoplasm] -> L-Glutamate [cytoplasm] + Proton [cytoplasm] + Potassium [extracellular] + 3 Sodium [cytoplasm]. Glutamate transport via Na, H symport and K antiport, encoded by Slc1a6.
- L-Cystine [extracellular] + L-Glutamate [cytoplasm] + 0.447689 prot_P10852 [cytoplasm] + 0.220518 prot_Q8BYV9 [cytoplasm] -> L-Cystine [cytoplasm] + L-Glutamate [extracellular]. L-cystine/L-glutamate exchanger, encoded by Slc7a11 and Slc3a2.
- L-Glutamate [extracellular] + Sodium [extracellular] + L-Proline [cytoplasm] + 4.7077 prot_Q3US35 [cytoplasm] -> L-Glutamate [cytoplasm] + Sodium [cytoplasm] + L-Proline [extracellular]. Glutamate intake by system ASCT-1 transporter, encoded by Slc1a4.
- Adenosine Triphosphate [cytoplasm] + L-Glutamate [cytoplasm] + Water [cytoplasm] + 9.42273 prot_A0A0R4J0A6 [cytoplasm] -> Adenosine Diphosphate [cytoplasm] + L-Glutamate [extracellular] + Proton [cytoplasm] + Orthophosphate [cytoplasm]. L-glutamate secretion via secretory vesicle (ATP driven) (EC 3.6.3.21), encoded by Slc17a6.
- L-Glutamate [extracellular] + Sodium [extracellular] + 7.00391 prot_Q9DCP2 [cytoplasm] -> L-Glutamate [cytoplasm] + Sodium [cytoplasm]. Na+/glutamate symport, encoded by Slc38a3.
- Adenosine Triphosphate [cytoplasm] + L-Glutamate [cytoplasm] + Water [cytoplasm] + 0.330047 prot_Q3UE85 [cytoplasm] -> Adenosine Diphosphate [cytoplasm] + L-Glutamate [extracellular] + Proton [cytoplasm] + Orthophosphate [cytoplasm]. L-glutamate secretion via secretory vesicle (ATP driven) (EC 3.6.3.21), encoded by Slc17a8.
- L-Glutamate [extracellular] + Proton [extracellular] + Potassium [cytoplasm] + 3 Sodium [extracellular] + 1.16253 prot_Q6P1Z8 [cytoplasm] -> L-Glutamate [cytoplasm] + Proton [cytoplasm] + Potassium [extracellular] + 3 Sodium [cytoplasm]. Glutamate transport via Na, H symport and K antiport, encoded by Slc1a1.
- Adenosine Triphosphate [cytoplasm] + L-Glutamate [cytoplasm] + Water [cytoplasm] + 284.742 prot_Q8JZR7 [cytoplasm] -> Adenosine Diphosphate [cytoplasm] + L-Glutamate [extracellular] + Proton [cytoplasm] + Orthophosphate [cytoplasm]. L-glutamate secretion via secretory vesicle (ATP driven) (EC 3.6.3.21), encoded by Slc17a7.
- L-Glutamate [extracellular] + Proton [extracellular] + Potassium [cytoplasm] + 3 Sodium [extracellular] + 1.18991 prot_D3YY51 [cytoplasm] -> L-Glutamate [cytoplasm] + Proton [cytoplasm] + Potassium [extracellular] + 3 Sodium [cytoplasm]. Glutamate transport via Na, H symport and K antiport, encoded by Slc1a3.
- L-Glutamate [cytoplasm] + Orotate [extracellular] + 0.106023 prot_A0A3B2WD85 [cytoplasm] -> L-Glutamate [extracellular] + Orotate [cytoplasm]. Orotate-Glutamate Antiport, encoded by Slc22a7.
- L-Glutamate [extracellular] + Proton [extracellular] + Potassium [cytoplasm] + 3 Sodium [extracellular] + 29.2207 prot_A2APL5 [cytoplasm] -> L-Glutamate [cytoplasm] + Proton [cytoplasm] + Potassium [extracellular] + 3 Sodium [cytoplasm]. Glutamate transport via Na, H symport and K antiport, encoded by Slc1a2.
- Adenosine Triphosphate [cytoplasm] + Water [cytoplasm] + Potassium [extracellular] + Sodium [cytoplasm] + 1.5419 prot_Q99ME6 [cytoplasm] + 4.27875 prot_Q9WV27 [cytoplasm] -> Adenosine Diphosphate [cytoplasm] + Proton [cytoplasm] + Potassium [cytoplasm] + Sodium [extracellular] + Orthophosphate [cytoplasm]. Na+/K+ Exchanging ATPase (EC 3.6.3.9), encoded by Atp1a4 and Atp1b4.
- L-Glutamate [extracellular] + Proton [extracellular] + Potassium [cytoplasm] + 3 Sodium [extracellular] + 2.65413 prot_Q7TQH6 [cytoplasm] -> L-Glutamate [cytoplasm] + Proton [cytoplasm] + Potassium [extracellular] + 3 Sodium [cytoplasm]. Glutamate transport via Na, H symport and K antiport, encoded by Slc1a7.
- Adenosine Triphosphate [cytoplasm] + Water [cytoplasm] + Potassium [extracellular] + Sodium [cytoplasm] + 0.642991 prot_B0LAB6 [cytoplasm] + 19.0354 prot_D3YYN7 [cytoplasm] -> Adenosine Diphosphate [cytoplasm] + Proton [cytoplasm] + Potassium [cytoplasm] + Sodium [extracellular] + Orthophosphate [cytoplasm]. Na+/K+ Exchanging ATPase (EC 3.6.3.9), encoded by Atp1b1 and Atp1a2.
- Potassium [cytoplasm] + 1.43632 prot_P97794 [cytoplasm] + 1.66841 prot_Q8BIU4 [cytoplasm] -> Potassium [extracellular]. Potassium transport via uniport (facilitated diffusion), encoded by Kcnj8 and Abcc8.
- Adenosine Triphosphate [cytoplasm] + Water [cytoplasm] + Potassium [extracellular] + Sodium [cytoplasm] + 11.1436 prot_D3YYN7 [cytoplasm] + 4.45385 prot_Q99ME6 [cytoplasm] -> Adenosine Diphosphate [cytoplasm] + Proton [cytoplasm] + Potassium [cytoplasm] + Sodium [extracellular] + Orthophosphate [cytoplasm]. Na+/K+ Exchanging ATPase (EC 3.6.3.9), encoded by Atp1a2 and Atp1b4.
- Potassium [cytoplasm] + 5.17304 prot_E9PUE8 [cytoplasm] + 1.43632 prot_P97794 [cytoplasm] -> Potassium [extracellular]. Potassium transport via uniport (facilitated diffusion), encoded by Kcnj8 and Abcc9.
- Adenosine Triphosphate [cytoplasm] + Water [cytoplasm] + Potassium [extracellular] + Sodium [cytoplasm] + 0.604574 prot_P97370 [cytoplasm] + 2.14963 prot_Q3TXF9 [cytoplasm] -> Adenosine Diphosphate [cytoplasm] + Proton [cytoplasm] + Potassium [cytoplasm] + Sodium [extracellular] + Orthophosphate [cytoplasm]. Na+/K+ Exchanging ATPase (EC 3.6.3.9), encoded by Atp1b3 and Atp1a1.
- Potassium [cytoplasm] + 0.838324 prot_A0A1C7CYV4 [cytoplasm] + 1.66841 prot_Q8BIU4 [cytoplasm] -> Potassium [extracellular]. Potassium transport via uniport (facilitated diffusion), encoded by Kcnj11 and Abcc8.
- Adenosine Triphosphate [cytoplasm] + Water [cytoplasm] + Potassium [extracellular] + Sodium [cytoplasm] + 0.130314 prot_B0LAB6 [cytoplasm] + 4.27875 prot_Q9WV27 [cytoplasm] -> Adenosine Diphosphate [cytoplasm] + Proton [cytoplasm] + Potassium [cytoplasm] + Sodium [extracellular] + Orthophosphate [cytoplasm]. Na+/K+ Exchanging ATPase (EC 3.6.3.9), encoded by Atp1b1 and Atp1a4.
- Potassium [cytoplasm] + 0.838324 prot_A0A1C7CYV4 [cytoplasm] + 5.17304 prot_E9PUE8 [cytoplasm] -> Potassium [extracellular]. Potassium transport via uniport (facilitated diffusion), encoded by Kcnj11 and Abcc9.
- Adenosine Triphosphate [cytoplasm] + Water [cytoplasm] + Potassium [extracellular] + Sodium [cytoplasm] + 0.278206 prot_I7HIF3 [cytoplasm] + 0.579585 prot_Q8CGD9 [cytoplasm] -> Adenosine Diphosphate [cytoplasm] + Proton [cytoplasm] + Potassium [cytoplasm] + Sodium [extracellular] + Orthophosphate [cytoplasm]. Na+/K+ Exchanging ATPase (EC 3.6.3.9), encoded by Atp1b2 and Atp1a3.
- Proton [extracellular] + Potassium [cytoplasm] -> Proton [cytoplasm] + Potassium [extracellular]. Potassium transport out via proton antiport, no gene assigned.
- Adenosine Triphosphate [cytoplasm] + Water [cytoplasm] + Potassium [extracellular] + Sodium [cytoplasm] + 0.278206 prot_I7HIF3 [cytoplasm] + 2.02634 prot_Q3TXF9 [cytoplasm] -> Adenosine Diphosphate [cytoplasm] + Proton [cytoplasm] + Potassium [cytoplasm] + Sodium [extracellular] + Orthophosphate [cytoplasm]. Na+/K+ Exchanging ATPase (EC 3.6.3.9), encoded by Atp1b2 and Atp1a1.
- Calcium [cytoplasm] + Potassium [cytoplasm] + 4 Sodium [extracellular] + 29.3696 prot_Q91WD8 [cytoplasm] -> Calcium [extracellular] + Potassium [extracellular] + 4 Sodium [cytoplasm]. Na+/Ca2+-K+ exchange (reversible), encoded by Slc24a1.
- Adenosine Triphosphate [cytoplasm] + Water [cytoplasm] + Potassium [extracellular] + Sodium [cytoplasm] + 1.85781 prot_D3YYN7 [cytoplasm] + 0.278206 prot_I7HIF3 [cytoplasm] -> Adenosine Diphosphate [cytoplasm] + Proton [cytoplasm] + Potassium [cytoplasm] + Sodium [extracellular] + Orthophosphate [cytoplasm]. Na+/K+ Exchanging ATPase (EC 3.6.3.9), encoded by Atp1b2 and Atp1a2.
- Calcium [cytoplasm] + Potassium [cytoplasm] + 4 Sodium [extracellular] + 4.70746 prot_Q3UWW4 [cytoplasm] -> Calcium [extracellular] + Potassium [extracellular] + 4 Sodium [cytoplasm]. Na+/Ca2+-K+ exchange (reversible), encoded by Slc24a2.
- Adenosine Triphosphate [cytoplasm] + Water [cytoplasm] + Potassium [extracellular] + Sodium [cytoplasm] + 0.390418 prot_B0LAB6 [cytoplasm] + 12.6066 prot_Q3TXF9 [cytoplasm] -> Adenosine Diphosphate [cytoplasm] + Proton [cytoplasm] + Potassium [cytoplasm] + Sodium [extracellular] + Orthophosphate [cytoplasm]. Na+/K+ Exchanging ATPase (EC 3.6.3.9), encoded by Atp1b1 and Atp1a1.
- 2 Potassium [cytoplasm] + 2 Sodium [extracellular] + 15.7844 prot_Q5UBE7 [cytoplasm] + Serotonin [extracellular] -> 2 Potassium [extracellular] + 2 Sodium [cytoplasm] + Serotonin [cytoplasm]. SRTNt6 LPAREN 2 RPAREN r, encoded by Slc6a4.
- Adenosine Triphosphate [cytoplasm] + Water [cytoplasm] + Potassium [extracellular] + Sodium [cytoplasm] + 12.1545 prot_Q3TXF9 [cytoplasm] + 4.45385 prot_Q99ME6 [cytoplasm] -> Adenosine Diphosphate [cytoplasm] + Proton [cytoplasm] + Potassium [cytoplasm] + Sodium [extracellular] + Orthophosphate [cytoplasm]. Na+/K+ Exchanging ATPase (EC 3.6.3.9), encoded by Atp1b4 and Atp1a1.
- 2 Potassium [extracellular] + 2 Sodium [cytoplasm] + 15.7844 prot_Q5UBE7 [cytoplasm] + Serotonin [cytoplasm] -> 2 Potassium [cytoplasm] + 2 Sodium [extracellular] + Serotonin [extracellular]. SRTNt6 LPAREN 2 RPAREN r (reversible), encoded by Slc6a4.
- Sodium [extracellular] + Serotonin [extracellular] -> Sodium [cytoplasm] + Serotonin [cytoplasm]. HMR 9612, no gene assigned.
- Proton [cytoplasm] + 31.7814 prot_Q8R139 [cytoplasm] + Serotonin [cytoplasm] -> Proton [extracellular] + Serotonin [extracellular]. Serotonin Transport by Ent4 (reversible), encoded by Slc29a4.
- Proton [extracellular] + 31.7814 prot_Q8R139 [cytoplasm] + Serotonin [extracellular] -> Proton [cytoplasm] + Serotonin [cytoplasm]. Serotonin Transport by Ent4, encoded by Slc29a4.
- 92.3611 prot_A0A3B2WB35 [cytoplasm] + Serotonin [cytoplasm] -> Serotonin [extracellular]. Serotonin uniport (reversible), encoded by Slc22a1.
- 92.3611 prot_A0A3B2WB35 [cytoplasm] + Serotonin [extracellular] -> Serotonin [cytoplasm]. Serotonin uniport, encoded by Slc22a1.
- 13.0859 prot_O70577 [cytoplasm] + Serotonin [cytoplasm] -> Serotonin [extracellular]. Serotonin uniport (reversible), encoded by Slc22a2.
- 13.0859 prot_O70577 [cytoplasm] + Serotonin [extracellular] -> Serotonin [cytoplasm]. Serotonin uniport, encoded by Slc22a2.
- Reduced Glutathione [extracellular] + Bicarbonate [extracellular] + 4.25662 prot_Q99K89 [cytoplasm] + Serotonin [cytoplasm] -> Reduced Glutathione [cytoplasm] + Bicarbonate [cytoplasm] + Serotonin [extracellular]. Resistance-Nodulation-Cell Division (RND) TCDB:2.A.60.1.14 (reversible), encoded by Slco1a5.
- Reduced Glutathione [cytoplasm] + Bicarbonate [cytoplasm] + 4.25662 prot_Q99K89 [cytoplasm] + Taurocholic acid [extracellular] -> Reduced Glutathione [extracellular] + Bicarbonate [extracellular] + Taurocholic acid [cytoplasm]. Resistance-Nodulation-Cell Division (RND) TCDB:2.A.60.1.14, encoded by Slco1a5.
- Taurolithocholate [cytoplasm] + Reduced Glutathione [extracellular] + Bicarbonate [extracellular] + 4.25662 prot_Q99K89 [cytoplasm] -> Taurolithocholate [extracellular] + Reduced Glutathione [cytoplasm] + Bicarbonate [cytoplasm]. Resistance-Nodulation-Cell Division (RND) TCDB:2.A.60.1.14 (reversible), encoded by Slco1a5.
- Taurolithocholate [extracellular] + 2 Sodium [extracellular] + 609.469 prot_A0A8V5KH54 [cytoplasm] -> Taurolithocholate [cytoplasm] + 2 Sodium [cytoplasm]. Glycoside-Pentoside-Hexuronide (GPH):Cation Symporter TCDB:2.A.28.1.1, encoded by Slc10a1.
- Taurolithocholate [extracellular] + Reduced Glutathione [cytoplasm] + Bicarbonate [cytoplasm] + 4.25662 prot_Q99K89 [cytoplasm] -> Taurolithocholate [cytoplasm] + Reduced Glutathione [extracellular] + Bicarbonate [extracellular]. Resistance-Nodulation-Cell Division (RND) TCDB:2.A.60.1.14, encoded by Slco1a5.
- Glycolithocholate [cytoplasm] + Reduced Glutathione [extracellular] + Bicarbonate [extracellular] + 4.25662 prot_Q99K89 [cytoplasm] -> Glycolithocholate [extracellular] + Reduced Glutathione [cytoplasm] + Bicarbonate [cytoplasm]. Resistance-Nodulation-Cell Division (RND) TCDB:2.A.60.1.14 (reversible), encoded by Slco1a5.
- Glycolithocholate [extracellular] + 2 Sodium [extracellular] + 873.023 prot_A0A8V5KH54 [cytoplasm] -> Glycolithocholate [cytoplasm] + 2 Sodium [cytoplasm]. Glycoside-Pentoside-Hexuronide (GPH):Cation Symporter TCDB:2.A.28.1.1, encoded by Slc10a1.
- Glycolithocholate [extracellular] + Reduced Glutathione [cytoplasm] + Bicarbonate [cytoplasm] + 4.25662 prot_Q99K89 [cytoplasm] -> Glycolithocholate [cytoplasm] + Reduced Glutathione [extracellular] + Bicarbonate [extracellular]. Resistance-Nodulation-Cell Division (RND) TCDB:2.A.60.1.14, encoded by Slco1a5.
- Sulfoglycolithocholate [cytoplasm] + Reduced Glutathione [extracellular] + Bicarbonate [extracellular] + 4.25662 prot_Q99K89 [cytoplasm] -> Sulfoglycolithocholate [extracellular] + Reduced Glutathione [cytoplasm] + Bicarbonate [cytoplasm]. Resistance-Nodulation-Cell Division (RND) TCDB:2.A.60.1.14 (reversible), encoded by Slco1a5.
- Sulfoglycolithocholate [extracellular] + Reduced Glutathione [cytoplasm] + Bicarbonate [cytoplasm] + 4.25662 prot_Q99K89 [cytoplasm] -> Sulfoglycolithocholate [cytoplasm] + Reduced Glutathione [extracellular] + Bicarbonate [extracellular]. Resistance-Nodulation-Cell Division (RND) TCDB:2.A.60.1.14, encoded by Slco1a5.
- Sulfotaurolithocholate [cytoplasm] + Reduced Glutathione [extracellular] + Bicarbonate [extracellular] + 4.25662 prot_Q99K89 [cytoplasm] -> Sulfotaurolithocholate [extracellular] + Reduced Glutathione [cytoplasm] + Bicarbonate [cytoplasm]. Resistance-Nodulation-Cell Division (RND) TCDB:2.A.60.1.14 (reversible), encoded by Slco1a5.
- Sulfotaurolithocholate [extracellular] + Sodium [extracellular] + 1.21782 prot_Q9CXB2 [cytoplasm] -> Sulfotaurolithocholate [cytoplasm] + Sodium [cytoplasm]. HMR 9621, encoded by Slc10a6.
- Sulfotaurolithocholate [extracellular] + Reduced Glutathione [cytoplasm] + Bicarbonate [cytoplasm] + 4.25662 prot_Q99K89 [cytoplasm] -> Sulfotaurolithocholate [cytoplasm] + Reduced Glutathione [extracellular] + Bicarbonate [extracellular]. Resistance-Nodulation-Cell Division (RND) TCDB:2.A.60.1.14, encoded by Slco1a5.
- Reduced Glutathione [extracellular] + Bicarbonate [extracellular] + 4.25662 prot_Q99K89 [cytoplasm] + L-Thyroxine [cytoplasm] -> Reduced Glutathione [cytoplasm] + Bicarbonate [cytoplasm] + L-Thyroxine [extracellular]. Resistance-Nodulation-Cell Division (RND) TCDB:2.A.60.1.14 (reversible), encoded by Slco1a5.
- Reduced Glutathione [cytoplasm] + Bicarbonate [cytoplasm] + 4.25662 prot_Q99K89 [cytoplasm] + Taurochenodeoxycholate [extracellular] -> Reduced Glutathione [extracellular] + Bicarbonate [extracellular] + Taurochenodeoxycholate [cytoplasm]. Resistance-Nodulation-Cell Division (RND) TCDB:2.A.60.1.14, encoded by Slco1a5.
- Reduced Glutathione [extracellular] + Bicarbonate [extracellular] + 4.25662 prot_Q99K89 [cytoplasm] + 3,3,5-Triiodo-L-Thyronine [cytoplasm] -> Reduced Glutathione [cytoplasm] + Bicarbonate [cytoplasm] + 3,3,5-Triiodo-L-Thyronine [extracellular]. Resistance-Nodulation-Cell Division (RND) TCDB:2.A.60.1.14 (reversible), encoded by Slco1a5.
- Ursodeoxycholate [extracellular] + Reduced Glutathione [cytoplasm] + Bicarbonate [cytoplasm] + 4.25662 prot_Q99K89 [cytoplasm] -> Ursodeoxycholate [cytoplasm] + Reduced Glutathione [extracellular] + Bicarbonate [extracellular]. Resistance-Nodulation-Cell Division (RND) TCDB:2.A.60.1.14, encoded by Slco1a5.
- Ursodeoxycholate [cytoplasm] + Adenosine Triphosphate [cytoplasm] + Water [cytoplasm] + 29.0713 prot_Q9CVX4 [cytoplasm] -> Ursodeoxycholate [extracellular] + Adenosine Diphosphate [cytoplasm] + Proton [cytoplasm] + Orthophosphate [cytoplasm]. Transport of Bile Acid, Ursodeoxycholate, Active Transport, encoded by Abcc3.
- Ursodeoxycholate [extracellular] + 2 Sodium [extracellular] + 2484.76 prot_A0A8V5KH54 [cytoplasm] -> Ursodeoxycholate [cytoplasm] + 2 Sodium [cytoplasm]. Ursodeoxycholic acid transport via sodium cotransport, encoded by Slc10a1.
- Ursodeoxycholate [cytoplasm] + Adenosine Triphosphate [cytoplasm] + Water [cytoplasm] + 1954.4 prot_Q9JL39 [cytoplasm] -> Ursodeoxycholate [extracellular] + Adenosine Diphosphate [cytoplasm] + Proton [cytoplasm] + Orthophosphate [cytoplasm]. Transport of Bile Acid, Ursodeoxycholate, Active Transport, encoded by Abcb11.
- Ursodeoxycholate [extracellular] + 2 Sodium [extracellular] + 52.7266 prot_P70172 [cytoplasm] -> Ursodeoxycholate [cytoplasm] + 2 Sodium [cytoplasm]. Ursodeoxycholic acid transport via sodium cotransport, encoded by Slc10a2.
- Ursodeoxycholate [cytoplasm] + Adenosine Triphosphate [cytoplasm] + Water [cytoplasm] + 37.9473 prot_Q9JL42 [cytoplasm] -> Ursodeoxycholate [extracellular] + Adenosine Diphosphate [cytoplasm] + Proton [cytoplasm] + Orthophosphate [cytoplasm]. Transport of Bile Acid, Ursodeoxycholate, Active Transport, encoded by Abcc2.
- Ursodeoxycholate [extracellular] + Bicarbonate [cytoplasm] + 3.6889 prot_A0A0N4SUN2 [cytoplasm] -> Ursodeoxycholate [cytoplasm] + Bicarbonate [extracellular]. Ursodeoxycholic acid transport via bicarbonate countertransport, encoded by Slco1b2.
- Ursodeoxycholate [cytoplasm] + Adenosine Triphosphate [cytoplasm] + Water [cytoplasm] + 272.809 prot_E9Q236 [cytoplasm] -> Ursodeoxycholate [extracellular] + Adenosine Diphosphate [cytoplasm] + Proton [cytoplasm] + Orthophosphate [cytoplasm]. Transport of Bile Acid, Ursodeoxycholate, Active Transport, encoded by Abcc4.
- Ursodeoxycholate [extracellular] + Bicarbonate [cytoplasm] + 0.0292857 prot_Q8BZU3 [cytoplasm] -> Ursodeoxycholate [cytoplasm] + Bicarbonate [extracellular]. Ursodeoxycholic acid transport via bicarbonate countertransport, encoded by Slco2b1.
- Ursodeoxycholate [cytoplasm] + Bicarbonate [extracellular] + 3.6889 prot_A0A0N4SUN2 [cytoplasm] -> Ursodeoxycholate [extracellular] + Bicarbonate [cytoplasm]. Ursodeoxycholic acid transport via bicarbonate countertransport (reversible), encoded by Slco1b2.
- Ursodeoxycholate [extracellular] + Bicarbonate [cytoplasm] + 30.4622 prot_Q80WK2 [cytoplasm] -> Ursodeoxycholate [cytoplasm] + Bicarbonate [extracellular]. Ursodeoxycholic acid transport via bicarbonate countertransport, encoded by Slc51b.
- Ursodeoxycholate [cytoplasm] + Bicarbonate [extracellular] + 0.0292857 prot_Q8BZU3 [cytoplasm] -> Ursodeoxycholate [extracellular] + Bicarbonate [cytoplasm]. Ursodeoxycholic acid transport via bicarbonate countertransport (reversible), encoded by Slco2b1.
- Ursodeoxycholate [extracellular] + Bicarbonate [cytoplasm] + 4.98888 prot_Q8R000 [cytoplasm] -> Ursodeoxycholate [cytoplasm] + Bicarbonate [extracellular]. Ursodeoxycholic acid transport via bicarbonate countertransport, encoded by Slc51a.
- Ursodeoxycholate [cytoplasm] + Bicarbonate [extracellular] + 30.4622 prot_Q80WK2 [cytoplasm] -> Ursodeoxycholate [extracellular] + Bicarbonate [cytoplasm]. Ursodeoxycholic acid transport via bicarbonate countertransport (reversible), encoded by Slc51b.
- Ursodeoxycholate [extracellular] + Glutathionyl-Leuc4 [cytoplasm] + Bicarbonate [cytoplasm] + 1459.8 prot_Q99K89 [cytoplasm] -> Ursodeoxycholate [cytoplasm] + Glutathionyl-Leuc4 [extracellular] + Bicarbonate [extracellular]. Resistance-Nodulation-Cell Division (RND) TCDB:2.A.60.1.14, encoded by Slco1a5.
- Ursodeoxycholate [cytoplasm] + Bicarbonate [extracellular] + 4.98888 prot_Q8R000 [cytoplasm] -> Ursodeoxycholate [extracellular] + Bicarbonate [cytoplasm]. Ursodeoxycholic acid transport via bicarbonate countertransport (reversible), encoded by Slc51a.
- Ursodeoxycholate [extracellular] + 1-(S-Glutathionyl)-2,4-Dinitrobenzene [cytoplasm] + Bicarbonate [cytoplasm] + 0.567566 prot_Q99K89 [cytoplasm] -> Ursodeoxycholate [cytoplasm] + 1-(S-Glutathionyl)-2,4-Dinitrobenzene [extracellular] + Bicarbonate [extracellular]. Resistance-Nodulation-Cell Division (RND) TCDB:2.A.60.1.14, encoded by Slco1a5.
- 3 Bicarbonate [extracellular] + Sodium [extracellular] + 3.60236 prot_D3YVG0 [cytoplasm] -> 3 Bicarbonate [cytoplasm] + Sodium [cytoplasm]. Bicarbonate transport (Na/HCO3 1:3 cotransport), encoded by Slc4a5.
- Coprostanol [extracellular] + Bicarbonate [cytoplasm] + 3.6889 prot_A0A0N4SUN2 [cytoplasm] -> Coprostanol [cytoplasm] + Bicarbonate [extracellular]. Coprostanol transport via bicarbonate countertransport, encoded by Slco1b2.
- Adenosine Triphosphate [cytoplasm] + Coprostanol [cytoplasm] + Water [cytoplasm] + 9.13427 prot_Q9CVX4 [cytoplasm] -> Adenosine Diphosphate [cytoplasm] + Coprostanol [extracellular] + Proton [cytoplasm] + Orthophosphate [cytoplasm]. Coprostanol ABC bile acid transporter, encoded by Abcc3.
- Coprostanol [extracellular] + 2 Sodium [extracellular] + 1309.53 prot_A0A8V5KH54 [cytoplasm] -> Coprostanol [cytoplasm] + 2 Sodium [cytoplasm]. Coprostanol transport via sodium cotransport, encoded by Slc10a1.
- Adenosine Triphosphate [cytoplasm] + Coprostanol [cytoplasm] + Water [cytoplasm] + 1019.69 prot_Q9JL39 [cytoplasm] -> Adenosine Diphosphate [cytoplasm] + Coprostanol [extracellular] + Proton [cytoplasm] + Orthophosphate [cytoplasm]. Coprostanol ABC bile acid transporter, encoded by Abcb11.
- Coprostanol [extracellular] + 2 Sodium [extracellular] + 15.2239 prot_P70172 [cytoplasm] -> Coprostanol [cytoplasm] + 2 Sodium [cytoplasm]. Coprostanol transport via sodium cotransport, encoded by Slc10a2.
- Adenosine Triphosphate [cytoplasm] + Coprostanol [cytoplasm] + Water [cytoplasm] + 13.569 prot_Q9JL42 [cytoplasm] -> Adenosine Diphosphate [cytoplasm] + Coprostanol [extracellular] + Proton [cytoplasm] + Orthophosphate [cytoplasm]. Coprostanol ABC bile acid transporter, encoded by Abcc2.
- Coprostanol [extracellular] + Bicarbonate [cytoplasm] + 0.0292857 prot_Q8BZU3 [cytoplasm] -> Coprostanol [cytoplasm] + Bicarbonate [extracellular]. Coprostanol transport via bicarbonate countertransport, encoded by Slco2b1.
- Adenosine Triphosphate [cytoplasm] + Coprostanol [cytoplasm] + Water [cytoplasm] + 168.807 prot_E9Q236 [cytoplasm] -> Adenosine Diphosphate [cytoplasm] + Coprostanol [extracellular] + Proton [cytoplasm] + Orthophosphate [cytoplasm]. Coprostanol ABC bile acid transporter, encoded by Abcc4.
- Coprostanol [extracellular] + Bicarbonate [cytoplasm] + 23.9231 prot_Q80WK2 [cytoplasm] -> Coprostanol [cytoplasm] + Bicarbonate [extracellular]. Coprostanol transport via bicarbonate countertransport, encoded by Slc51b.
- Coprostanol [cytoplasm] + Bicarbonate [extracellular] + 3.6889 prot_A0A0N4SUN2 [cytoplasm] -> Coprostanol [extracellular] + Bicarbonate [cytoplasm]. Coprostanol transport via bicarbonate countertransport (reversible), encoded by Slco1b2.
- Coprostanol [extracellular] + Bicarbonate [cytoplasm] + 4.54407 prot_Q8R000 [cytoplasm] -> Coprostanol [cytoplasm] + Bicarbonate [extracellular]. Coprostanol transport via bicarbonate countertransport, encoded by Slc51a.
- Coprostanol [cytoplasm] + Bicarbonate [extracellular] + 0.0292857 prot_Q8BZU3 [cytoplasm] -> Coprostanol [extracellular] + Bicarbonate [cytoplasm]. Coprostanol transport via bicarbonate countertransport (reversible), encoded by Slco2b1.
- Deoxycholic acid 3-sulfate [extracellular] + Bicarbonate [cytoplasm] + 3.6889 prot_A0A0N4SUN2 [cytoplasm] -> Deoxycholic acid 3-sulfate [cytoplasm] + Bicarbonate [extracellular]. Deoxycholic acid 3-sulfate transport via bicarbonate countertransport, encoded by Slco1b2.
- Adenosine Triphosphate [cytoplasm] + Deoxycholic acid 3-sulfate [cytoplasm] + Water [cytoplasm] + 2.70501 prot_Q9CVX4 [cytoplasm] -> Adenosine Diphosphate [cytoplasm] + Deoxycholic acid 3-sulfate [extracellular] + Proton [cytoplasm] + Orthophosphate [cytoplasm]. Deoxycholic acid 3-sulfate ABC bile acid transporter, encoded by Abcc3.
- Deoxycholic acid 3-sulfate [extracellular] + Bicarbonate [cytoplasm] + 0.0292857 prot_Q8BZU3 [cytoplasm] -> Deoxycholic acid 3-sulfate [cytoplasm] + Bicarbonate [extracellular]. Deoxycholic acid 3-sulfate transport via bicarbonate countertransport, encoded by Slco2b1.
- Adenosine Triphosphate [cytoplasm] + Deoxycholic acid 3-sulfate [cytoplasm] + Water [cytoplasm] + 89.8106 prot_E9Q236 [cytoplasm] -> Adenosine Diphosphate [cytoplasm] + Deoxycholic acid 3-sulfate [extracellular] + Proton [cytoplasm] + Orthophosphate [cytoplasm]. Deoxycholic acid 3-sulfate ABC bile acid transporter, encoded by Abcc4.
- Adenosine Triphosphate [cytoplasm] + Deoxycholic acid 3-sulfate [cytoplasm] + Water [cytoplasm] + 5.34047 prot_Q9JL42 [cytoplasm] -> Adenosine Diphosphate [cytoplasm] + Deoxycholic acid 3-sulfate [extracellular] + Proton [cytoplasm] + Orthophosphate [cytoplasm]. Deoxycholic acid 3-sulfate ABC bile acid transporter, encoded by Abcc2.
- Adenosine Triphosphate [cytoplasm] + Deoxycholic acid 3-sulfate [cytoplasm] + Water [cytoplasm] + 2.79934 prot_A0A0N4SWA2 [cytoplasm] -> Adenosine Diphosphate [cytoplasm] + Deoxycholic acid 3-sulfate [extracellular] + Proton [cytoplasm] + Orthophosphate [cytoplasm]. Deoxycholic acid 3-sulfate ABC bile acid transporter, encoded by Abcg2.
- Deoxycholic acid 3-sulfate [cytoplasm] + Bicarbonate [extracellular] + 3.6889 prot_A0A0N4SUN2 [cytoplasm] -> Deoxycholic acid 3-sulfate [extracellular] + Bicarbonate [cytoplasm]. Deoxycholic acid 3-sulfate transport via bicarbonate countertransport (reversible), encoded by Slco1b2.
- 3Beta-Hydroxyandrost-5-En-17-One 3-Sulfate [extracellular] + Bicarbonate [cytoplasm] + 0.0292857 prot_Q8BZU3 [cytoplasm] -> 3Beta-Hydroxyandrost-5-En-17-One 3-Sulfate [cytoplasm] + Bicarbonate [extracellular]. Dehydroepiandrosterone sulfate transport via bicarbonate countertransport, encoded by Slco2b1.
- Adenosine Triphosphate [cytoplasm] + 3Beta-Hydroxyandrost-5-En-17-One 3-Sulfate [cytoplasm] + Water [cytoplasm] + 62.4551 prot_E9Q236 [cytoplasm] -> Adenosine Diphosphate [cytoplasm] + 3Beta-Hydroxyandrost-5-En-17-One 3-Sulfate [extracellular] + Proton [cytoplasm] + Orthophosphate [cytoplasm]. Dhea Transport by ABCa11, encoded by Abcc4.
- 3Beta-Hydroxyandrost-5-En-17-One 3-Sulfate [extracellular] + Bicarbonate [cytoplasm] + 219.258 prot_Q99K89 [cytoplasm] -> 3Beta-Hydroxyandrost-5-En-17-One 3-Sulfate [cytoplasm] + Bicarbonate [extracellular]. Dehydroepiandrosterone sulfate transport via bicarbonate countertransport, encoded by Slco1a5.
- 3Beta-Hydroxyandrost-5-En-17-One 3-Sulfate [cytoplasm] + Bicarbonate [extracellular] + 0.0292857 prot_Q8BZU3 [cytoplasm] -> 3Beta-Hydroxyandrost-5-En-17-One 3-Sulfate [extracellular] + Bicarbonate [cytoplasm]. Dehydroepiandrosterone sulfate transport via bicarbonate countertransport (reversible), encoded by Slco2b1.
- 3Beta-Hydroxyandrost-5-En-17-One 3-Sulfate [extracellular] + Bicarbonate [cytoplasm] + 3.6889 prot_A0A0N4SUN2 [cytoplasm] -> 3Beta-Hydroxyandrost-5-En-17-One 3-Sulfate [cytoplasm] + Bicarbonate [extracellular]. Dehydroepiandrosterone sulfate transport via bicarbonate countertransport, encoded by Slco1b2.
- 3Beta-Hydroxyandrost-5-En-17-One 3-Sulfate [cytoplasm] + Bicarbonate [extracellular] + 219.258 prot_Q99K89 [cytoplasm] -> 3Beta-Hydroxyandrost-5-En-17-One 3-Sulfate [extracellular] + Bicarbonate [cytoplasm]. Dehydroepiandrosterone sulfate transport via bicarbonate countertransport (reversible), encoded by Slco1a5.
- 2-Oxoglutarate [cytoplasm] + 3Beta-Hydroxyandrost-5-En-17-One 3-Sulfate [extracellular] + 0.0383266 prot_A0A3B2WD85 [cytoplasm] -> 2-Oxoglutarate [extracellular] + 3Beta-Hydroxyandrost-5-En-17-One 3-Sulfate [cytoplasm]. HMR 9623, encoded by Slc22a7.
- 2-Hydroxy-Glutarate [cytoplasm] + 2-Oxoglutarate [extracellular] + 1.66344 prot_O88909 [cytoplasm] -> 2-Hydroxy-Glutarate [extracellular] + 2-Oxoglutarate [cytoplasm]. Transport of 2-Hydroxy-Glutarate, Extracellular, Antiport, encoded by Slc22a8.
- 2-Hydroxy-Glutarate [extracellular] + 2-Oxoglutarate [cytoplasm] + 1.66344 prot_O88909 [cytoplasm] -> 2-Hydroxy-Glutarate [cytoplasm] + 2-Oxoglutarate [extracellular]. Transport of 2-Hydroxy-Glutarate, Extracellular, Antiport (reversible), encoded by Slc22a8.
- 2-Hydroxy-Glutarate [cytoplasm] -> 2-Hydroxy-Glutarate [extracellular]. Transport of 2-Hydroxy-Glutarate, Extracellular, no gene assigned.
- 2-Oxoadipate [cytoplasm] + 2-Oxoglutarate [extracellular] -> 2-Oxoadipate [extracellular] + 2-Oxoglutarate [cytoplasm]. Transport of 2-Oxoadipate by Alpha-Ketoglutarate Antiport, no gene assigned.
- 2-Oxoadipate [extracellular] + 2-Oxoglutarate [cytoplasm] -> 2-Oxoadipate [cytoplasm] + 2-Oxoglutarate [extracellular]. Transport of 2-Oxoadipate by Alpha-Ketoglutarate Antiport (reversible), no gene assigned.
- 3-Hydroxy-Glutarate [cytoplasm] + 2-Oxoglutarate [extracellular] + 1.66344 prot_O88909 [cytoplasm] -> 3-Hydroxy-Glutarate [extracellular] + 2-Oxoglutarate [cytoplasm]. Transport of 3-Hydroxy-Glutarate, Extracellular, Antiport, encoded by Slc22a8.
- 3-Hydroxy-Glutarate [extracellular] + 2-Oxoglutarate [cytoplasm] + 1.66344 prot_O88909 [cytoplasm] -> 3-Hydroxy-Glutarate [cytoplasm] + 2-Oxoglutarate [extracellular]. Transport of 3-Hydroxy-Glutarate, Extracellular, Antiport (reversible), encoded by Slc22a8.
- 3-Hydroxy-Glutarate [cytoplasm] -> 3-Hydroxy-Glutarate [extracellular]. Transport of 3-Hydroxy-Glutarate, Extracellular, no gene assigned.
- 2-Oxoglutarate [extracellular] + 3 Sodium [extracellular] + 41.2044 prot_Q91Y63 [cytoplasm] -> 2-Oxoglutarate [cytoplasm] + 3 Sodium [cytoplasm]. AKG transport via sodium symport, encoded by Slc13a3.
- 2-Oxoglutarate [cytoplasm] + 3 Sodium [cytoplasm] + 41.2044 prot_Q91Y63 [cytoplasm] -> 2-Oxoglutarate [extracellular] + 3 Sodium [extracellular]. AKG transport via sodium symport (reversible), encoded by Slc13a3.
- 5-Hydroxytryptophol [cytoplasm] + 2-Oxoglutarate [extracellular] + 85.4886 prot_Q8VC69 [cytoplasm] -> 5-Hydroxytryptophol [extracellular] + 2-Oxoglutarate [cytoplasm]. Transport by Oat1/Oat3 into Extracellular Space (reversible), encoded by Slc22a6.
- 5-Hydroxytryptophol [extracellular] + 2-Oxoglutarate [cytoplasm] + 85.4886 prot_Q8VC69 [cytoplasm] -> 5-Hydroxytryptophol [cytoplasm] + 2-Oxoglutarate [extracellular]. Transport by Oat1/Oat3 into Extracellular Space, encoded by Slc22a6.
- 5-Hydroxytryptophol [cytoplasm] + 2-Oxoglutarate [extracellular] + 1.66344 prot_O88909 [cytoplasm] -> 5-Hydroxytryptophol [extracellular] + 2-Oxoglutarate [cytoplasm]. Transport by Oat1/Oat3 into Extracellular Space (reversible), encoded by Slc22a8.
- 5-Hydroxytryptophol [extracellular] + 2-Oxoglutarate [cytoplasm] + 1.66344 prot_O88909 [cytoplasm] -> 5-Hydroxytryptophol [cytoplasm] + 2-Oxoglutarate [extracellular]. Transport by Oat1/Oat3 into Extracellular Space, encoded by Slc22a8.
- 2-Oxoglutarate [extracellular] + Folate [cytoplasm] + Sodium [cytoplasm] + 79.5338 prot_Q8VC69 [cytoplasm] -> 2-Oxoglutarate [cytoplasm] + Folate [extracellular] + Sodium [extracellular]. Folate Transport by Oat1 (reversible), encoded by Slc22a6.
- 2-Oxoglutarate [cytoplasm] + Folate [extracellular] + Sodium [extracellular] + 79.5338 prot_Q8VC69 [cytoplasm] -> 2-Oxoglutarate [extracellular] + Folate [cytoplasm] + Sodium [cytoplasm]. Folate Transport by Oat1, encoded by Slc22a6.
- 2-Oxoglutarate [extracellular] + Glutarate [cytoplasm] + 1.66344 prot_O88909 [cytoplasm] -> 2-Oxoglutarate [cytoplasm] + Glutarate [extracellular]. Transport of Glutarate, Extracellular, Antiport, encoded by Slc22a8.
- 2-Oxoglutarate [cytoplasm] + Glutarate [extracellular] + 1.66344 prot_O88909 [cytoplasm] -> 2-Oxoglutarate [extracellular] + Glutarate [cytoplasm]. Transport of Glutarate, Extracellular, Antiport (reversible), encoded by Slc22a8.
- 2-Oxoglutarate [extracellular] + Homovanillate [cytoplasm] + 0.33032 prot_O88909 [cytoplasm] -> 2-Oxoglutarate [cytoplasm] + Homovanillate [extracellular]. Transport of Homovanillate by Oat3, encoded by Slc22a8.
- 2-Oxoglutarate [cytoplasm] + Estrone 3-Sulfate [extracellular] + 0.0383266 prot_A0A3B2WD85 [cytoplasm] -> 2-Oxoglutarate [extracellular] + Estrone 3-Sulfate [cytoplasm]. HMR 9624, encoded by Slc22a7.
- 2-Oxoglutarate [extracellular] + Kynurenic Acid [cytoplasm] + 29.9018 prot_Q8VC69 [cytoplasm] -> 2-Oxoglutarate [cytoplasm] + Kynurenic Acid [extracellular]. Transport of Kynurenic Acid (reversible), encoded by Slc22a6.
- 2-Oxoglutarate [cytoplasm] + Homovanillate [extracellular] + 0.33032 prot_O88909 [cytoplasm] -> 2-Oxoglutarate [extracellular] + Homovanillate [cytoplasm]. Transport of Homovanillate by Oat3 (reversible), encoded by Slc22a8.
- 2-Oxoglutarate [extracellular] + Kynurenic Acid [cytoplasm] + 1.66344 prot_O88909 [cytoplasm] -> 2-Oxoglutarate [cytoplasm] + Kynurenic Acid [extracellular]. Transport of Kynurenic Acid (reversible), encoded by Slc22a8.
- 2-Oxoglutarate [cytoplasm] + Kynurenic Acid [extracellular] + 29.9018 prot_Q8VC69 [cytoplasm] -> 2-Oxoglutarate [extracellular] + Kynurenic Acid [cytoplasm]. Transport of Kynurenic Acid, encoded by Slc22a6.
- 2-Oxoglutarate [extracellular] + Sodium [extracellular] + 0.128214 prot_Q80XJ6 [cytoplasm] -> 2-Oxoglutarate [cytoplasm] + Sodium [cytoplasm]. TCDB:2.A.29.2.4 TCDB:2.A.29.16.1, encoded by Slc25a19.
- 2-Oxoglutarate [cytoplasm] + Kynurenic Acid [extracellular] + 1.66344 prot_O88909 [cytoplasm] -> 2-Oxoglutarate [extracellular] + Kynurenic Acid [cytoplasm]. Transport of Kynurenic Acid, encoded by Slc22a8.
- 2-Oxoglutarate [extracellular] + Sodium [extracellular] + 17.2077 prot_B6CI26 [cytoplasm] -> 2-Oxoglutarate [cytoplasm] + Sodium [cytoplasm]. TCDB:2.A.29.2.4 TCDB:2.A.29.16.1, encoded by Slc25a21.
- 2-Oxoglutarate [cytoplasm] + 0.691672 prot_P53986 [cytoplasm] + Pyruvate [extracellular] -> 2-Oxoglutarate [extracellular] + Pyruvate [cytoplasm]. Major Facilitator(MFS) TCDB:2.A.1.13.1, encoded by Slc16a1.
- 2-Oxoglutarate [extracellular] + 0.691672 prot_P53986 [cytoplasm] + Pyruvate [cytoplasm] -> 2-Oxoglutarate [cytoplasm] + Pyruvate [extracellular]. Major Facilitator(MFS) TCDB:2.A.1.13.1 (reversible), encoded by Slc16a1.
- Acetate [extracellular] + 2-Oxoglutarate [cytoplasm] + 0.920259 prot_P53986 [cytoplasm] -> Acetate [cytoplasm] + 2-Oxoglutarate [extracellular]. Major Facilitator(MFS) TCDB:2.A.1.13.1 (reversible), encoded by Slc16a1.
- Acetate [cytoplasm] + Proton [cytoplasm] -> Acetate [extracellular] + Proton [extracellular]. Acetate reversible transport via proton symport (reversible), no gene assigned.
- Acetate [extracellular] + Proton [extracellular] -> Acetate [cytoplasm] + Proton [cytoplasm]. Acetate reversible transport via proton symport, no gene assigned.
- Acetate [cytoplasm] + Acetoacetate [extracellular] + 1.04803 prot_P53986 [cytoplasm] -> Acetate [extracellular] + Acetoacetate [cytoplasm]. Major Facilitator(MFS) TCDB:2.A.1.13.1 (reversible), encoded by Slc16a1.
- Acetate [extracellular] + Sodium [extracellular] -> Acetate [cytoplasm] + Sodium [cytoplasm]. Active transport, no gene assigned.
- 2-Hydroxybutyrate [extracellular] + Acetate [cytoplasm] + 1.04803 prot_P53986 [cytoplasm] -> 2-Hydroxybutyrate [cytoplasm] + Acetate [extracellular]. Major Facilitator(MFS) TCDB:2.A.1.13.1 (reversible), encoded by Slc16a1.
- 2-Hydroxybutyrate [cytoplasm] + Proton [cytoplasm] + 2.62292 prot_Q3TMA0 [cytoplasm] -> 2-Hydroxybutyrate [extracellular] + Proton [extracellular]. 2 hydroxybutyrate cotransport with proton (reversible), encoded by Slc16a3.
- 2-Hydroxybutyrate [extracellular] + Proton [extracellular] + 2.62292 prot_Q3TMA0 [cytoplasm] -> 2-Hydroxybutyrate [cytoplasm] + Proton [cytoplasm]. 2 hydroxybutyrate cotransport with proton, encoded by Slc16a3.
- 2-Hydroxybutyrate [cytoplasm] + Proton [cytoplasm] + 2.42579 prot_O70451 [cytoplasm] -> 2-Hydroxybutyrate [extracellular] + Proton [extracellular]. 2 hydroxybutyrate cotransport with proton (reversible), encoded by Slc16a7.
- 2-Hydroxybutyrate [extracellular] + Proton [extracellular] + 2.42579 prot_O70451 [cytoplasm] -> 2-Hydroxybutyrate [cytoplasm] + Proton [cytoplasm]. 2 hydroxybutyrate cotransport with proton, encoded by Slc16a7.
- 2-Hydroxybutyrate [cytoplasm] + Proton [cytoplasm] + 1.55007 prot_P53986 [cytoplasm] -> 2-Hydroxybutyrate [extracellular] + Proton [extracellular]. 2 hydroxybutyrate cotransport with proton (reversible), encoded by Slc16a1.
- 2-Hydroxybutyrate [extracellular] + Proton [extracellular] + 1.55007 prot_P53986 [cytoplasm] -> 2-Hydroxybutyrate [cytoplasm] + Proton [cytoplasm]. 2 hydroxybutyrate cotransport with proton, encoded by Slc16a1.
- 2-Hydroxybutyrate [cytoplasm] + Acetoacetate [extracellular] + 1.16513 prot_P53986 [cytoplasm] -> 2-Hydroxybutyrate [extracellular] + Acetoacetate [cytoplasm]. Major Facilitator(MFS) TCDB:2.A.1.13.1 (reversible), encoded by Slc16a1.
- 2-Hydroxybutyrate [extracellular] + Acetoacetate [cytoplasm] + 1.16513 prot_P53986 [cytoplasm] -> 2-Hydroxybutyrate [cytoplasm] + Acetoacetate [extracellular]. Major Facilitator(MFS) TCDB:2.A.1.13.1, encoded by Slc16a1.
- 2-Hydroxybutyrate [cytoplasm] + 0.691672 prot_P53986 [cytoplasm] + Pyruvate [extracellular] -> 2-Hydroxybutyrate [extracellular] + Pyruvate [cytoplasm]. Major Facilitator(MFS) TCDB:2.A.1.13.1, encoded by Slc16a1.